Lipoic acid metabolism in Aggregatibacter actinomycetemcomitans ANH9381
Subsystem of Path2Models BMID000000140347, a genome-scale metabolic model of Aggregatibacter actinomycetemcomitans ANH9381. It holds 4 reactions and 2 genes.
The model assigns no subsystems; reactions are grouped by the KEGG pathway of their KEGG reaction, so a group may be only a fragment of its pathway. Arrows are two-way because the pipeline did not curate directions.

1. protein N6-(octanoyl)lysine:sulfur sulfurtransferase, EC 2.8.1.8
   2 5'-deoxyadenosine + 2 L-methionine zwitterion + a [lipoyl-carrier protein] N6-lipoyl-L-lysine ⇌ 2 S-adenosyl-L-methionine + Protein N6-(octanoyl)lysine + 2 a sulfur acceptor  (intracellular)
   Genes: ANH9381_0319
   KEGG R07767

2. octanoyl-[acp]:protein N6-octanoyltransferase, EC 2.3.1.181
   apoprotein + octanoyl-[acyl-carrier protein] ⇌ Protein N6-(octanoyl)lysine + holo-[acyl-carrier protein]  (intracellular)
   Genes: ANH9381_0320
   KEGG R07766

3. lipoyl-[acp]:protein N6-lipoyltransferase, EC 2.3.1.181
   holo-[acyl-carrier protein] + a [lipoyl-carrier protein] N6-lipoyl-L-lysine ⇌ Lipoyl-[acp] + apoprotein  (intracellular)
   Genes: ANH9381_0320
   KEGG R07769

4. octanoyl-[acp]:sulfur sulfurtransferase, EC 2.8.1.8
   2 5'-deoxyadenosine + 2 L-methionine zwitterion + Lipoyl-[acp] ⇌ 2 S-adenosyl-L-methionine + 2 a sulfur acceptor + octanoyl-[acyl-carrier protein]  (intracellular)
   Genes: ANH9381_0319
   KEGG R07768

Genes: ANH9381_0319, ANH9381_0320